AGORA2 Salmonella enterica subsp enterica serovar Enteritidis str CDC 2010K 0968: Tetrahydrobiopterin metabolism
Organism: Salmonella enterica subsp enterica serovar Enteritidis str CDC 2010K 0968
3 reactions and 2 genes.

1. 6, 7-Dihydropteridine Reductase, EC 1.5.1.34
   6,7-dihydrobiopterin + H+ + NADH -> NAD+ + 5,6,7,8-tetrahydrobiopterin  (cytosol)
   Genes: SEEE0968_RS17815

2. GTP Cyclohydrolase I, EC 3.5.4.16
   GTP + H2O -> 7,8-dihydroneopterin 3-triphosphate(4-) + Formate + H+  (cytosol)
   Genes: 886715.3.51_1.peg

3. NADPH:6, 7-Dihydropteridine Oxidoreductase Ec:1.5.1.34
   6,7-dihydrobiopterin + H+ + NADPH -> NADP+ + 5,6,7,8-tetrahydrobiopterin  (cytosol)
   Genes: SEEE0968_RS17815